AGORA2 Acinetobacter baumannii 6014059: Nucleotide salvage pathway
Organism: Acinetobacter baumannii 6014059
3 reactions and 2 genes.

1. Guanine Phosphoribosyltransferase, EC 2.4.2.22, 2.4.2.7, 2.4.2.8
   Guanine + 5-Phospho-alpha-D-ribose 1-diphosphate => GMP + Diphosphate  (cytosol)
   Genes: Acinetobacter_baumannii_6014059__.RAST.CDS.839

2. Hypoxanthine Phosphoribosyltransferase (Hypoxanthine), EC 2.4.2.8
   Hypoxanthine + 5-Phospho-alpha-D-ribose 1-diphosphate => IMP + Diphosphate  (cytosol)
   Genes: Acinetobacter_baumannii_6014059__.RAST.CDS.839

3. uracil phosphoribosyltransferase, EC 2.4.2.9
   5-Phospho-alpha-D-ribose 1-diphosphate + uracil => Diphosphate + UMP  (cytosol)
   Genes: Acinetobacter_baumannii_6014059__.RAST.CDS.177 and unknown gene

Genes: Acinetobacter_baumannii_6014059__.RAST.CDS.839, Acinetobacter_baumannii_6014059__.RAST.CDS.177